Methylocystis_spSB2 (SergioBordel/ModelsMethanotrophs): Synthesis and degradation of ketone bodies
Organism: an organism or community that the file does not name
3 reactions and 2 genes.
The model file names no subsystems; reactions are grouped by the subsystem or pathway that their identifiers have in BiGG, VMH, KEGG or MetaCyc, so a group may be only a fragment of its pathway.

reaction | equation | compartment | EC | gene rule | PMID
acetyl CoA acetoacetyl CoA C acetyltransferase thioester hydrolysing carboxymethyl forming | H2O + Acetyl-CoA + Acetoacetyl-CoA -> CoA + H+ + HMG-CoA | cytosol_0 | 2.3.3.10, 4.1.3.5 | 6666666.375241.peg.2528 | -
S 3 hydroxy 3 methylglutaryl CoA acetoacetate lyase acetyl CoA forming | HMG-CoA <-> Acetyl-CoA + Acetoacetate | cytosol_0 | 4.1.3.4 | 6666666.375241.peg.3355 | -
succinyl CoA acetoacetate CoA transferase | Succinyl-CoA + Acetoacetate <-> Succinate + Acetoacetyl-CoA | cytosol_0 | 2.8.3.5 | - | -